A KEGG organism pathway
Organism: Aeromonas hydrophila ML09-119 (Prokaryotes > Bacteria > other Gammaproteobacteria > Aeromonas) (part 3 of 9)
The steps and any description are KEGG's general ones. This genome's genes are matched to them by orthology.

## Reaction sequence 17
(8) 4-Amino-5-hydroxymethyl-2-methylpyrimidine diphosphate + 2-(2-Carboxy-4-methylthiazol-5-yl)ethyl phosphate <=> Thiamin monophosphate. 4-Amino-5-hydroxymethyl-2-methylpyrimidine diphosphate + 2-(2-Carboxy-4-methylthiazol-5-yl)ethyl phosphate <=> Thiamin monophosphate + Diphosphate + CO2 (R10712, EC 2.5.1.3). Catalysed by hydroxymethylpyrimidine kinase / phosphomethylpyrimidine kinase / thiamine-phosphate diphosphorylase: AHML_02275.
(9) Thiamin monophosphate <=> Thiamin diphosphate. ATP + Thiamin monophosphate <=> ADP + Thiamin diphosphate (R00617, EC 2.7.4.16). Catalysed by thiamine-monophosphate kinase: AHML_17770.

## Reaction sequence 18
(1) ADP <=> dADP. dADP + Thioredoxin disulfide + H2O <=> Thioredoxin + ADP (R02017, EC 1.17.4.1). Catalysed by ribonucleoside-diphosphate reductase alpha chain: AHML_04420, AHML_11265; ribonucleoside-diphosphate reductase beta chain: nrdB (AHML_11260).
(2) dADP <=> dATP. ATP + dADP <=> ADP + dATP (R01137, EC 2.7.4.6). Catalysed by nucleoside-diphosphate kinase: ndk (AHML_09685).
(3) New starting compound: GDP <=> dGDP. dGDP + Thioredoxin disulfide + H2O <=> GDP + Thioredoxin (R02019, EC 1.17.4.1). Catalysed by ribonucleoside-diphosphate reductase alpha chain: AHML_04420, AHML_11265; ribonucleoside-diphosphate reductase beta chain: nrdB.
(4) dGDP <=> dGTP. ATP + dGDP <=> ADP + dGTP (R01857, EC 2.7.4.6). Catalysed by nucleoside-diphosphate kinase: ndk.
(5) New starting compound: CDP <=> dCDP. dCDP + Thioredoxin disulfide + H2O <=> Thioredoxin + CDP (R02024, EC 1.17.4.1). Catalysed by ribonucleoside-diphosphate reductase alpha chain: AHML_04420, AHML_11265; ribonucleoside-diphosphate reductase beta chain: nrdB.
(6) dCDP <=> dCTP. ATP + dCDP <=> ADP + dCTP (R02326, EC 2.7.4.6). Catalysed by nucleoside-diphosphate kinase: ndk.
(7) New starting compound: UDP <=> dUDP. dUDP + Thioredoxin disulfide + H2O <=> Thioredoxin + UDP (R02018, EC 1.17.4.1). Catalysed by ribonucleoside-diphosphate reductase alpha chain: AHML_04420, AHML_11265; ribonucleoside-diphosphate reductase beta chain: nrdB.
(8) dUDP <=> dUTP. ATP + dUDP <=> ADP + dUTP (R02331, EC 2.7.4.6). Catalysed by nucleoside-diphosphate kinase: ndk.

## Reaction sequence 19
(1) Oxaloacetate <=> Phosphoenolpyruvate. ATP + Oxaloacetate <=> ADP + Phosphoenolpyruvate + CO2 (R00341, EC 4.1.1.49). Catalysed by phosphoenolpyruvate carboxykinase (ATP): AHML_02890.
(2) Phosphoenolpyruvate <=> 2-Phospho-D-glycerate. Reaction R00658 (AHML_04185), as in step 9 of reaction sequence 7.
(3) 2-Phospho-D-glycerate <=> 3-Phospho-D-glycerate. Reaction R01518 (AHML_01445), as in step 8 of reaction sequence 7.
(4) 3-Phospho-D-glycerate <=> 3-Phospho-D-glyceroyl phosphate. Reaction R01512 (pgk), as in step 7 of reaction sequence 7.
(5) 3-Phospho-D-glyceroyl phosphate <=> D-Glyceraldehyde 3-phosphate. Reaction R01061 (AHML_17960, AHML_19130), as in step 6 of reaction sequence 7.
(6) D-Glyceraldehyde 3-phosphate <=> Glycerone phosphate. Reaction R01015 (tpiA, AHML_17680), as in step 5 of reaction sequence 7.
(7) Glycerone phosphate + D-Glyceraldehyde 3-phosphate <=> D-Fructose 1,6-bisphosphate. Reaction R01068 (AHML_03990), as in step 4 of reaction sequence 7.
(8) D-Fructose 1,6-bisphosphate <=> D-Fructose 6-phosphate. D-Fructose 1,6-bisphosphate + H2O <=> D-Fructose 6-phosphate + Orthophosphate (R00762, EC 3.1.3.11). Catalysed by fructose-1,6-bisphosphatase II: glpX (AHML_02390); fructose-1,6-bisphosphatase I: AHML_12895.

## Reaction sequence 20
(1) L-Glutamyl-tRNA(Glu) <=> (S)-4-Amino-5-oxopentanoate. Reaction R04109 (hemA), as in step 2 of reaction sequence 8.
(2) (S)-4-Amino-5-oxopentanoate <=> 5-Aminolevulinate. Reaction R02272 (AHML_09420, AHML_18640), as in step 3 of reaction sequence 8.
(3) 5-Aminolevulinate <=> Porphobilinogen. Reaction R00036 (AHML_00480), as in step 4 of reaction sequence 8.
(4) Porphobilinogen <=> Hydroxymethylbilane. Reaction R00084 (hemC), as in step 5 of reaction sequence 8.
(5) Hydroxymethylbilane <=> Uroporphyrinogen III. Reaction R03165 (AHML_02410), as in step 6 of reaction sequence 8.
(6) Uroporphyrinogen III <=> Precorrin 2. 2 S-Adenosyl-L-methionine + Uroporphyrinogen III <=> 2 S-Adenosyl-L-homocysteine + Precorrin 2 (R03194, EC 2.1.1.107). Catalysed by uroporphyrin-III C-methyltransferase / precorrin-2 dehydrogenase / sirohydrochlorin ferrochelatase: AHML_13700, AHML_18885, AHML_21710; uroporphyrin-III C-methyltransferase: AHML_18215; uroporphyrin-III C-methyltransferase: AHML_02405.
(7) Precorrin 2 <=> Sirohydrochlorin. Precorrin 2 + NAD+ <=> Sirohydrochlorin + NADH + H+ (R03947, EC 1.3.1.76). Catalysed by uroporphyrin-III C-methyltransferase / precorrin-2 dehydrogenase / sirohydrochlorin ferrochelatase: AHML_13700, AHML_18885, AHML_21710.
(8) Sirohydrochlorin <=> Siroheme. Siroheme + 2 H+ <=> Fe2+ + Sirohydrochlorin (R02864, EC 4.99.1.4). Catalysed by uroporphyrin-III C-methyltransferase / precorrin-2 dehydrogenase / sirohydrochlorin ferrochelatase: AHML_13700, AHML_18885, AHML_21710.

## Reaction sequence 21
(1) Chorismate <=> 4-Hydroxybenzoate. Reaction R01302 (AHML_00930), as in step 1 of reaction sequence 16.
(2) 4-Hydroxybenzoate + all-trans-Polyprenyl diphosphate <=> 4-Hydroxy-3-polyprenylbenzoate. Reaction R05000 (ubiA), as in step 2 of reaction sequence 16.
(3) 4-Hydroxy-3-polyprenylbenzoate <=> 2-Polyprenylphenol. Reaction R04985 (AHML_00535, AHML_18785), as in step 3 of reaction sequence 16.
(4) 2-Polyprenylphenol <=> 2-Polyprenyl-6-hydroxyphenol. 2-Polyprenylphenol + Prephenate + Acceptor <=> 2-Polyprenyl-6-hydroxyphenol + Phenylpyruvate + CO2 + Reduced acceptor (R13439, EC 1.97.1.15). Catalysed by 2-(all-trans-polyprenyl)phenol 6-hydroxylase (prephenate) UbiU: AHML_09615; 2-(all-trans-polyprenyl)phenol 6-hydroxylase (prephenate) UbiV: AHML_09610.
(5) 2-Polyprenyl-6-hydroxyphenol <=> 2-Polyprenyl-6-methoxyphenol. Reaction R08769 (AHML_11275), as in step 5 of reaction sequence 16.
(6) 2-Polyprenyl-6-methoxyphenol <=> 2-Methoxy-6-all-trans-polyprenyl-1,4-benzoquinol. 2-Polyprenyl-6-methoxyphenol + Prephenate + Acceptor <=> 2-Methoxy-6-all-trans-polyprenyl-1,4-benzoquinol + Phenylpyruvate + CO2 + Reduced acceptor (R13440, EC 1.97.1.15). Catalysed by 2-(all-trans-polyprenyl)phenol 6-hydroxylase (prephenate) UbiU: AHML_09615; 2-(all-trans-polyprenyl)phenol 6-hydroxylase (prephenate) UbiV: AHML_09610.
(7) 2-Methoxy-6-all-trans-polyprenyl-1,4-benzoquinol <=> 5-Methoxy-2-methyl-3-(all-trans-polyprenyl)benzene-1,4-diol. Reaction R09737 (AHML_00445), as in step 7 of reaction sequence 16.
(8) 5-Methoxy-2-methyl-3-(all-trans-polyprenyl)benzene-1,4-diol <=> 3-Demethylubiquinol. 5-Methoxy-2-methyl-3-(all-trans-polyprenyl)benzene-1,4-diol + Prephenate + Acceptor <=> 3-Demethylubiquinol + Phenylpyruvate + CO2 + Reduced acceptor (R13441, EC 1.97.1.15). Catalysed by 2-(all-trans-polyprenyl)phenol 6-hydroxylase (prephenate) UbiU: AHML_09615; 2-(all-trans-polyprenyl)phenol 6-hydroxylase (prephenate) UbiV: AHML_09610.
(9) 3-Demethylubiquinol <=> Ubiquinol. Reaction R12657 (AHML_11275), as in step 9 of reaction sequence 16.

## Reaction sequence 22
(1) GTP <=> Formamidopyrimidine nucleoside triphosphate. Reaction R00428 (folE), as in step 1 of reaction sequence 3.
(2) Formamidopyrimidine nucleoside triphosphate <=> 2,5-Diaminopyrimidine nucleoside triphosphate. Reaction R05046 (folE), as in step 2 of reaction sequence 3.
(3) 2,5-Diaminopyrimidine nucleoside triphosphate <=> 2,5-Diamino-6-(5'-triphosphoryl-3',4'-trihydroxy-2'-oxopentyl)-amino-4-oxopyrimidine. Reaction R05048 (folE), as in step 3 of reaction sequence 3.
(4) 2,5-Diamino-6-(5'-triphosphoryl-3',4'-trihydroxy-2'-oxopentyl)-amino-4-oxopyrimidine <=> 7,8-Dihydroneopterin 3'-triphosphate. Reaction R04639 (folE), as in step 4 of reaction sequence 3.
(5) 7,8-Dihydroneopterin 3'-triphosphate <=> 6-Carboxy-5,6,7,8-tetrahydropterin. 7,8-Dihydroneopterin 3'-triphosphate + H2O <=> 6-Carboxy-5,6,7,8-tetrahydropterin + Acetaldehyde + Triphosphate (R09959, EC 4.1.2.50). Catalysed by 6-pyruvoyltetrahydropterin/6-carboxytetrahydropterin synthase: AHML_05750.
(6) 6-Carboxy-5,6,7,8-tetrahydropterin <=> 7-Carboxy-7-carbaguanine. 6-Carboxy-5,6,7,8-tetrahydropterin <=> 7-Carboxy-7-carbaguanine + Ammonia (R10002, EC 4.3.99.3). Catalysed by 7-carboxy-7-deazaguanine synthase: AHML_05770, AHML_09985.
(7) 7-Carboxy-7-carbaguanine <=> 7-Cyano-7-carbaguanine. 2 ATP + Ammonia + 7-Carboxy-7-carbaguanine <=> 2 AMP + 2 Diphosphate + 7-Cyano-7-carbaguanine (R09978, EC 6.3.4.20). Catalysed by 7-cyano-7-deazaguanine synthase: AHML_05765, AHML_09980.
(8) 7-Cyano-7-carbaguanine <=> 7-Aminomethyl-7-carbaguanine. 7-Aminomethyl-7-carbaguanine + 2 NADP+ <=> 7-Cyano-7-carbaguanine + 2 NADPH + 2 H+ (R07605, EC 1.7.1.13). Catalysed by 7-cyano-7-deazaguanine reductase: queF (AHML_06165).

## Reaction sequence 23
(1) Phosphoenolpyruvate + D-Erythrose 4-phosphate <=> 2-Dehydro-3-deoxy-D-arabino-heptonate 7-phosphate. Phosphoenolpyruvate + D-Erythrose 4-phosphate + H2O <=> 2-Dehydro-3-deoxy-D-arabino-heptonate 7-phosphate + Orthophosphate (R01826, EC 2.5.1.54). Catalysed by 3-deoxy-7-phosphoheptulonate synthase: AHML_09090, AHML_13045, AHML_14500, AHML_16155.
(2) 2-Dehydro-3-deoxy-D-arabino-heptonate 7-phosphate <=> 3-Dehydroquinate. 2-Dehydro-3-deoxy-D-arabino-heptonate 7-phosphate <=> 3-Dehydroquinate + Orthophosphate (R03083, EC 4.2.3.4). Catalysed by 3-dehydroquinate synthase: aroB (AHML_17090).
(3) 3-Dehydroquinate <=> 3-Dehydroshikimate. 3-Dehydroquinate <=> 3-Dehydroshikimate + H2O (R03084, EC 4.2.1.10). Catalysed by 3-dehydroquinate dehydratase II: AHML_17880.
(4) 3-Dehydroshikimate <=> Shikimate. Shikimate + NADP+ <=> 3-Dehydroshikimate + NADPH + H+ (R02413, EC 1.1.1.25). Catalysed by shikimate dehydrogenase: aroE (AHML_01305).
(5) Shikimate <=> Shikimate 3-phosphate. ATP + Shikimate <=> ADP + Shikimate 3-phosphate (R02412, EC 2.7.1.71). Catalysed by shikimate kinase: aroK (AHML_17095).
(6) Shikimate 3-phosphate <=> 5-O-(1-Carboxyvinyl)-3-phosphoshikimate. Phosphoenolpyruvate + Shikimate 3-phosphate <=> Orthophosphate + 5-O-(1-Carboxyvinyl)-3-phosphoshikimate (R03460, EC 2.5.1.19). Catalysed by 3-phosphoshikimate 1-carboxyvinyltransferase: AHML_13050.
(7) 5-O-(1-Carboxyvinyl)-3-phosphoshikimate <=> Chorismate. 5-O-(1-Carboxyvinyl)-3-phosphoshikimate <=> Chorismate + Orthophosphate (R01714, EC 4.2.3.5). Catalysed by chorismate synthase: AHML_11150.

## Reaction sequence 24
(1) D-Erythrose 4-phosphate <=> 4-Phospho-D-erythronate. D-Erythrose 4-phosphate + NAD+ + H2O <=> 4-Phospho-D-erythronate + NADH + H+ (R01825, EC 1.2.1.72). Catalysed by D-erythrose 4-phosphate dehydrogenase: AHML_03980.
(2) 4-Phospho-D-erythronate <=> 2-Oxo-3-hydroxy-4-phosphobutanoate. 4-Phospho-D-erythronate + NAD+ <=> 2-Oxo-3-hydroxy-4-phosphobutanoate + NADH + H+ (R04210, EC 1.1.1.290). Catalysed by erythronate-4-phosphate dehydrogenase: AHML_14220.
(3) 2-Oxo-3-hydroxy-4-phosphobutanoate <=> O-Phospho-4-hydroxy-L-threonine. O-Phospho-4-hydroxy-L-threonine + 2-Oxoglutarate <=> 2-Oxo-3-hydroxy-4-phosphobutanoate + L-Glutamate (R05085, EC 2.6.1.52). Catalysed by phosphoserine aminotransferase: AHML_13055.
(4) O-Phospho-4-hydroxy-L-threonine <=> 2-Amino-3-oxo-4-phosphonooxybutyrate. O-Phospho-4-hydroxy-L-threonine + NAD+ <=> 2-Amino-3-oxo-4-phosphonooxybutyrate + NADH + H+ (R05681, EC 1.1.1.262). Catalysed by 4-hydroxythreonine-4-phosphate dehydrogenase: AHML_04770.
(5) 2-Amino-3-oxo-4-phosphonooxybutyrate <=> 3-Amino-2-oxopropyl phosphate. 2-Amino-3-oxo-4-phosphonooxybutyrate <=> 3-Amino-2-oxopropyl phosphate + CO2 (R07406, EC 1.1.1.262). Catalysed by 4-hydroxythreonine-4-phosphate dehydrogenase: AHML_04770.
(6) 3-Amino-2-oxopropyl phosphate <=> Pyridoxine phosphate. 3-Amino-2-oxopropyl phosphate + 1-Deoxy-D-xylulose 5-phosphate <=> Pyridoxine phosphate + Orthophosphate + 2 H2O (R05838, EC 2.6.99.2). Catalysed by pyridoxine 5-phosphate synthase: AHML_04095.
(7) Pyridoxine phosphate <=> Pyridoxal phosphate. Pyridoxine phosphate + Oxygen <=> Hydrogen peroxide + Pyridoxal phosphate (R00278, EC 1.4.3.5). Catalysed by pyridoxamine 5'-phosphate oxidase: AHML_07615.

## Reaction sequence 25
(1) D-Fructose 6-phosphate <=> D-Glucosamine 6-phosphate. L-Glutamine + D-Fructose 6-phosphate <=> L-Glutamate + D-Glucosamine 6-phosphate (R00768, EC 2.6.1.16). Catalysed by glutamine---fructose-6-phosphate transaminase (isomerizing): AHML_22150.
(2) D-Glucosamine 6-phosphate <=> alpha-D-Glucosamine 1-phosphate. alpha-D-Glucosamine 1-phosphate <=> D-Glucosamine 6-phosphate (R02060, EC 5.4.2.10). Catalysed by phosphoglucosamine mutase: glmM (AHML_17685).
(3) alpha-D-Glucosamine 1-phosphate <=> N-Acetyl-alpha-D-glucosamine 1-phosphate. Acetyl-CoA + alpha-D-Glucosamine 1-phosphate <=> CoA + N-Acetyl-alpha-D-glucosamine 1-phosphate (R05332, EC 2.3.1.157). Catalysed by bifunctional UDP-N-acetylglucosamine pyrophosphorylase / glucosamine-1-phosphate N-acetyltransferase: AHML_22180.
(4) N-Acetyl-alpha-D-glucosamine 1-phosphate <=> UDP-N-acetyl-alpha-D-glucosamine. UTP + N-Acetyl-alpha-D-glucosamine 1-phosphate <=> Diphosphate + UDP-N-acetyl-alpha-D-glucosamine (R00416, EC 2.7.7.23). Catalysed by bifunctional UDP-N-acetylglucosamine pyrophosphorylase / glucosamine-1-phosphate N-acetyltransferase: AHML_22180.
(5) UDP-N-acetyl-alpha-D-glucosamine <=> UDP-N-acetyl-3-(1-carboxyvinyl)-D-glucosamine. Phosphoenolpyruvate + UDP-N-acetyl-alpha-D-glucosamine <=> UDP-N-acetyl-3-(1-carboxyvinyl)-D-glucosamine + Orthophosphate (R00660, EC 2.5.1.7). Catalysed by UDP-N-acetylglucosamine 1-carboxyvinyltransferase: AHML_20840.
(6) UDP-N-acetyl-3-(1-carboxyvinyl)-D-glucosamine <=> UDP-N-acetylmuramate. UDP-N-acetylmuramate + NAD+ <=> UDP-N-acetyl-3-(1-carboxyvinyl)-D-glucosamine + NADH + H+ (R03191, EC 1.3.1.98). Catalysed by UDP-N-acetylmuramate dehydrogenase: AHML_21310. Alternatively: UDP-N-acetylmuramate + NADP+ <=> UDP-N-acetyl-3-(1-carboxyvinyl)-D-glucosamine + NADPH + H+ (R03192, EC 1.3.1.98). Catalysed by UDP-N-acetylmuramate dehydrogenase: AHML_21310.

## Reaction sequence 26 (genes listed for only part of it)
(1) Oxaloacetate + Propanoyl-CoA <=> 2-Methylcitrate. 2-Methylcitrate + CoA <=> Propanoyl-CoA + Oxaloacetate + H2O (R00931, EC 2.3.3.5). Catalysed by 2-methylcitrate synthase: AHML_11605.
(2) 2-Methylcitrate <=> 2-Methyl-trans-aconitate. Reaction R11263. No gene is listed for this step.
(3) 2-Methyl-trans-aconitate <=> (Z)-But-2-ene-1,2,3-tricarboxylate. Reaction R11264. No gene is listed for this step.
- Alternative to steps 2-3: 2-Methylcitrate <=> (Z)-But-2-ene-1,2,3-tricarboxylate. 2-Methylcitrate <=> (Z)-But-2-ene-1,2,3-tricarboxylate + H2O (R04424, EC 4.2.1.79). Catalysed by 2-methylcitrate dehydratase: prpD (AHML_11600).
(4) (Z)-But-2-ene-1,2,3-tricarboxylate <=> (2S,3R)-3-Hydroxybutane-1,2,3-tricarboxylate. (2S,3R)-3-Hydroxybutane-1,2,3-tricarboxylate <=> (Z)-But-2-ene-1,2,3-tricarboxylate + H2O (R04425, EC 4.2.1.99). Catalysed by aconitate hydratase 2 / 2-methylisocitrate dehydratase: AHML_20430.
(5) (2S,3R)-3-Hydroxybutane-1,2,3-tricarboxylate <=> Succinate. (2S,3R)-3-Hydroxybutane-1,2,3-tricarboxylate <=> Pyruvate + Succinate (R00409, EC 4.1.3.30). Catalysed by isocitrate/methylisocitrate lyase: AHML_15180; methylisocitrate lyase: prpB (AHML_11610).
(6) Succinate <=> Fumarate. Reaction R02164 (sdhA, AHML_10410, sdhC, AHML_10400, AHML_17190, AHML_17195, AHML_17200, AHML_17205), as in step 8 of reaction sequence 4.
(7) Fumarate <=> (S)-Malate. Reaction R01082 (AHML_10795, fumC), as in step 9 of reaction sequence 4.
(8) (S)-Malate <=> Oxaloacetate. Reaction R00342 (AHML_03385), as in step 10 of reaction sequence 4.

## Reaction sequence 27
(1) Chorismate <=> Anthranilate. Chorismate + Ammonia <=> Anthranilate + Pyruvate + H2O (R00985, EC 4.1.3.27). Catalysed by anthranilate synthase component I: AHML_15655; anthranilate synthase component II: AHML_15660. Alternatively: Chorismate + L-Glutamine <=> Anthranilate + Pyruvate + L-Glutamate (R00986, EC 4.1.3.27). Catalysed by anthranilate synthase component I: AHML_15655; anthranilate synthase component II: AHML_15660.
(2) Anthranilate <=> N-(5-Phospho-D-ribosyl)anthranilate. N-(5-Phospho-D-ribosyl)anthranilate + Diphosphate <=> Anthranilate + 5-Phospho-alpha-D-ribose 1-diphosphate (R01073, EC 2.4.2.18). Catalysed by anthranilate phosphoribosyltransferase: trpD (AHML_15665).
(3) N-(5-Phospho-D-ribosyl)anthranilate <=> 1-(2-Carboxyphenylamino)-1-deoxy-D-ribulose 5-phosphate (R03509, EC 5.3.1.24). Catalysed by indole-3-glycerol phosphate synthase / phosphoribosylanthranilate isomerase: AHML_15670.
(4) 1-(2-Carboxyphenylamino)-1-deoxy-D-ribulose 5-phosphate <=> Indoleglycerol phosphate. 1-(2-Carboxyphenylamino)-1-deoxy-D-ribulose 5-phosphate <=> Indoleglycerol phosphate + CO2 + H2O (R03508, EC 4.1.1.48). Catalysed by indole-3-glycerol phosphate synthase / phosphoribosylanthranilate isomerase: AHML_15670.
(5) Indoleglycerol phosphate <=> L-Tryptophan. L-Serine + Indoleglycerol phosphate <=> L-Tryptophan + D-Glyceraldehyde 3-phosphate + H2O (R02722, EC 4.2.1.20). Catalysed by tryptophan synthase alpha chain: trpA (AHML_15680); tryptophan synthase beta chain: AHML_15675.

## Reaction sequence 28
(1) L-Glutamine <=> Carbamoyl phosphate. 2 ATP + L-Glutamine + HCO3- + H2O <=> 2 ADP + Orthophosphate + L-Glutamate + Carbamoyl phosphate (R00575, EC 6.3.5.5). Catalysed by carbamoyl-phosphate synthase large subunit: carB (AHML_14455); carbamoyl-phosphate synthase small subunit: AHML_14460.
(2) Carbamoyl phosphate <=> N-Carbamoyl-L-aspartate. Carbamoyl phosphate + L-Aspartate <=> Orthophosphate + N-Carbamoyl-L-aspartate (R01397, EC 2.1.3.2). Catalysed by aspartate carbamoyltransferase catalytic subunit: pyrB (AHML_21535); aspartate carbamoyltransferase regulatory subunit: AHML_21540.
(3) N-Carbamoyl-L-aspartate <=> (S)-Dihydroorotate. (S)-Dihydroorotate + H2O <=> N-Carbamoyl-L-aspartate (R01993, EC 3.5.2.3). Catalysed by dihydroorotase: AHML_13820, AHML_20740.
(4) (S)-Dihydroorotate <=> Orotate. (S)-Dihydroorotate + Quinone <=> Orotate + Hydroquinone (R01868, EC 1.3.5.2). Catalysed by dihydroorotate dehydrogenase: AHML_11500.
(5) Orotate + 5-Phospho-alpha-D-ribose 1-diphosphate <=> Orotidine 5'-phosphate. Orotidine 5'-phosphate + Diphosphate <=> Orotate + 5-Phospho-alpha-D-ribose 1-diphosphate (R01870, EC 2.4.2.10). Catalysed by orotate phosphoribosyltransferase: pyrE (AHML_22020).
(6) Orotidine 5'-phosphate <=> UMP. Orotidine 5'-phosphate <=> UMP + CO2 (R00965, EC 4.1.1.23). Catalysed by orotidine-5'-phosphate decarboxylase: AHML_09965.

## Reaction sequence 29
(1) Acetyl-CoA + Oxaloacetate <=> Citrate. Reaction R00351 (AHML_10385, AHML_11605), as in step 1 of reaction sequence 4.
(2) Citrate <=> cis-Aconitate. Reaction R01325 (AHML_20430), as in step 2 of reaction sequence 4.
(3) cis-Aconitate <=> Isocitrate. Reaction R01900 (AHML_20430), as in step 2 of reaction sequence 4.
(4) Isocitrate <=> Glyoxylate. Isocitrate <=> Succinate + Glyoxylate (R00479, EC 4.1.3.1). Catalysed by isocitrate/methylisocitrate lyase: AHML_15180.
(5) Acetyl-CoA + Glyoxylate <=> (S)-Malate. (S)-Malate + CoA <=> Acetyl-CoA + H2O + Glyoxylate (R00472, EC 2.3.3.9). Catalysed by malate synthase: AHML_15175.
(6) (S)-Malate <=> Oxaloacetate. Reaction R00342 (AHML_03385), as in step 10 of reaction sequence 4.

## Reaction sequence 30
(1) UDP-glucose <=> UDP-glucuronate. UDP-glucose + H2O + 2 NAD+ <=> UDP-glucuronate + 2 NADH + 2 H+ (R00286, EC 1.1.1.22). Catalysed by UDPglucose 6-dehydrogenase: AHML_05305.
(2) UDP-glucuronate <=> UDP-L-Ara4O. UDP-glucuronate + NAD+ <=> UDP-L-Ara4O + CO2 + NADH + H+ (R07658, EC 1.1.1.305). Catalysed by UDP-4-amino-4-deoxy-L-arabinose formyltransferase / UDP-glucuronic acid dehydrogenase (UDP-4-keto-hexauronic acid decarboxylating): AHML_05290.
(3) UDP-L-Ara4O <=> UDP-L-Ara4N. UDP-L-Ara4O + L-Glutamate <=> UDP-L-Ara4N + 2-Oxoglutarate (R07659, EC 2.6.1.87). Catalysed by UDP-4-amino-4-deoxy-L-arabinose-oxoglutarate aminotransferase: AHML_05300.
(4) UDP-L-Ara4N <=> UDP-L-Ara4FN. 10-Formyltetrahydrofolate + UDP-L-Ara4N <=> Tetrahydrofolate + UDP-L-Ara4FN (R07660, EC 2.1.2.13). Catalysed by UDP-4-amino-4-deoxy-L-arabinose formyltransferase / UDP-glucuronic acid dehydrogenase (UDP-4-keto-hexauronic acid decarboxylating): AHML_05290.
(5) UDP-L-Ara4FN <=> Undecaprenyl phosphate alpha-L-Ara4FN. UDP-L-Ara4FN + di-trans,poly-cis-Undecaprenyl phosphate <=> Undecaprenyl phosphate alpha-L-Ara4FN + UDP (R07661, EC 2.4.2.53). Catalysed by undecaprenyl-phosphate 4-deoxy-4-formamido-L-arabinose transferase: AHML_05295.
(6) Undecaprenyl phosphate alpha-L-Ara4FN <=> Undecaprenyl phosphate alpha-L-Ara4N. Undecaprenyl phosphate alpha-L-Ara4FN + H2O <=> Undecaprenyl phosphate alpha-L-Ara4N + Formate (R07662, EC 3.5.1.-). Catalysed by undecaprenyl phosphate-alpha-L-ara4FN deformylase: AHML_05285.

## Reaction sequence 31
(1) UDP <=> dUDP. Reaction R02018 (AHML_04420, AHML_11265, nrdB), as in step 7 of reaction sequence 18.
(2) dUDP <=> dUTP. Reaction R02331 (ndk), as in step 8 of reaction sequence 18.
(3) dUTP <=> dUMP. dUTP + H2O <=> dUMP + Diphosphate (R02100, EC 3.6.1.23). Catalysed by dUTP diphosphatase: dut (AHML_00820).
(4) dUMP <=> dTMP. dUMP + 5,10-Methylenetetrahydrofolate <=> Dihydrofolate + dTMP (R02101, EC 2.1.1.45). Catalysed by thymidylate synthase: thyA (AHML_03465).
(5) dTMP <=> dTDP. ATP + dTMP <=> ADP + dTDP (R02094, EC 2.7.4.9). Catalysed by dTMP kinase: AHML_11655.
(6) dTDP <=> dTTP. ATP + dTDP <=> ADP + dTTP (R02093, EC 2.7.4.6). Catalysed by nucleoside-diphosphate kinase: ndk.

## Reaction sequence 32 (genes listed for only part of it)
(1) AMP <=> IMP. Reaction R00181. No gene is listed for this step.
(2) IMP <=> Inosine. IMP + H2O <=> Inosine + Orthophosphate (R01126, EC 3.1.3.5, 3.1.3.-). Catalysed by 5'-nucleotidase: AHML_10350, AHML_16965; 5'-nucleotidase: AHML_14075; 5'/3'-nucleotidase: surE (AHML_04210); 5'-nucleotidase / UDP-sugar diphosphatase: AHML_05380; GMP/IMP 5'-nucleotidase: AHML_02980.
(3) From the substrate of step 1: AMP <=> Adenosine. AMP + H2O <=> Adenosine + Orthophosphate (R00183, EC 3.1.3.5). Catalysed by 5'-nucleotidase: AHML_10350, AHML_16965; 5'-nucleotidase: AHML_14075; 5'/3'-nucleotidase: surE; 5'-nucleotidase / UDP-sugar diphosphatase: AHML_05380.
(4) Adenosine <=> Inosine. Adenosine + H2O <=> Inosine + Ammonia (R01560, EC 3.5.4.4). Catalysed by adenosine deaminase: AHML_01345; purine-nucleoside/S-methyl-5'-thioadenosine phosphorylase / adenosine deaminase: AHML_21455.
(5) Inosine <=> Hypoxanthine. Inosine + Orthophosphate <=> Hypoxanthine + alpha-D-Ribose 1-phosphate (R01863, EC 2.4.2.1). Catalysed by purine-nucleoside phosphorylase: AHML_05130; purine-nucleoside phosphorylase: AHML_16245, deoD (AHML_19405); purine-nucleoside/S-methyl-5'-thioadenosine phosphorylase / adenosine deaminase: AHML_21455; purine/pyrimidine-nucleoside phosphorylase: AHML_12345.
(6) Hypoxanthine <=> Xanthine. Hypoxanthine + NAD+ + H2O <=> Xanthine + NADH + H+ (R01768, EC 1.17.1.4). Catalysed by xanthine dehydrogenase molybdenum-binding subunit: AHML_12135; xanthine dehydrogenase FAD-binding subunit: AHML_12130; xanthine dehydrogenase iron-sulfur-binding subunit: AHML_12125.
(7) Xanthine <=> Urate. Xanthine + NAD+ + H2O <=> Urate + NADH + H+ (R02103, EC 1.17.1.4). Catalysed by xanthine dehydrogenase molybdenum-binding subunit: AHML_12135; xanthine dehydrogenase FAD-binding subunit: AHML_12130; xanthine dehydrogenase iron-sulfur-binding subunit: AHML_12125.

## Reaction sequence 33
(1) L-Glutamate <=> N-Acetyl-L-glutamate. Acetyl-CoA + L-Glutamate <=> CoA + N-Acetyl-L-glutamate (R00259, EC 2.3.1.1). Catalysed by amino-acid N-acetyltransferase: AHML_13655.
(2) N-Acetyl-L-glutamate <=> N-Acetyl-L-glutamate 5-phosphate. ATP + N-Acetyl-L-glutamate <=> ADP + N-Acetyl-L-glutamate 5-phosphate (R02649, EC 2.7.2.8). Catalysed by acetylglutamate kinase: AHML_03045.
(3) N-Acetyl-L-glutamate 5-phosphate <=> N-Acetyl-L-glutamate 5-semialdehyde. N-Acetyl-L-glutamate 5-semialdehyde + Orthophosphate + NADP+ <=> N-Acetyl-L-glutamate 5-phosphate + NADPH + H+ (R03443, EC 1.2.1.38). Catalysed by N-acetyl-gamma-glutamyl-phosphate reductase: argC (AHML_03040).
(4) N-Acetyl-L-glutamate 5-semialdehyde <=> N-Acetylornithine. N-Acetylornithine + 2-Oxoglutarate <=> N-Acetyl-L-glutamate 5-semialdehyde + L-Glutamate (R02283, EC 2.6.1.11). Catalysed by acetylornithine/N-succinyldiaminopimelate aminotransferase: argD.
(5) N-Acetylornithine <=> L-Ornithine. N-Acetylornithine + H2O <=> Acetate + L-Ornithine (R00669, EC 3.5.1.16). Catalysed by acetylornithine deacetylase: AHML_03035.

## Reaction sequence 34
(1) IMP <=> Xanthosine 5'-phosphate. IMP + NAD+ + H2O <=> Xanthosine 5'-phosphate + NADH + H+ (R01130, EC 1.1.1.205). Catalysed by IMP dehydrogenase: AHML_13000.
(2) Xanthosine 5'-phosphate <=> GMP. ATP + Xanthosine 5'-phosphate + Ammonia <=> AMP + Diphosphate + GMP (R01230, EC 6.3.5.2). Catalysed by GMP synthase (glutamine-hydrolysing): guaA (AHML_12995). Alternatively: ATP + Xanthosine 5'-phosphate + L-Glutamine + H2O <=> AMP + Diphosphate + GMP + L-Glutamate (R01231, EC 6.3.5.2). Catalysed by GMP synthase (glutamine-hydrolysing): guaA.
(3) GMP <=> GDP. ATP + GMP <=> ADP + GDP (R00332, EC 2.7.4.8). Catalysed by guanylate kinase: AHML_00185.
(4) GDP <=> GTP. ATP + GDP <=> ADP + GTP (R00330, EC 2.7.4.6). Catalysed by nucleoside-diphosphate kinase: ndk.

## Reaction sequence 35
(1) UMP <=> UDP. ATP + UMP <=> ADP + UDP (R00158, EC 2.7.4.22). Catalysed by uridylate kinase: pyrH (AHML_06260).
(2) UDP <=> UTP. ATP + UDP <=> ADP + UTP (R00156, EC 2.7.4.6). Catalysed by nucleoside-diphosphate kinase: ndk.
(3) UTP <=> CTP. ATP + UTP + Ammonia <=> ADP + Orthophosphate + CTP (R00571, EC 6.3.4.2). Catalysed by CTP synthase: pyrG (AHML_04180). Alternatively: ATP + UTP + L-Glutamine + H2O <=> ADP + Orthophosphate + CTP + L-Glutamate (R00573, EC 6.3.4.2). Catalysed by CTP synthase: pyrG.
(4) CTP <=> CDP. ATP + CDP <=> ADP + CTP (R00570, EC 2.7.4.6). Catalysed by nucleoside-diphosphate kinase: ndk.

## Reaction sequence 36
(1) Sedoheptulose 7-phosphate <=> D-glycero-beta-D-manno-Heptose 7-phosphate (R05645, EC 5.3.1.28). Catalysed by D-sedoheptulose 7-phosphate isomerase: gmhA (AHML_08695).
(2) D-glycero-beta-D-manno-Heptose 7-phosphate <=> D-glycero-beta-D-manno-Heptose 1,7-bisphosphate. ATP + D-glycero-beta-D-manno-Heptose 7-phosphate <=> ADP + D-glycero-beta-D-manno-Heptose 1,7-bisphosphate (R05646, EC 2.7.1.167). Catalysed by D-beta-D-heptose 7-phosphate kinase / D-beta-D-heptose 1-phosphate adenosyltransferase: AHML_20010.
(3) D-glycero-beta-D-manno-Heptose 1,7-bisphosphate <=> D-glycero-beta-D-manno-Heptose 1-phosphate. D-glycero-beta-D-manno-Heptose 1,7-bisphosphate + H2O <=> D-glycero-beta-D-manno-Heptose 1-phosphate + Orthophosphate (R05647, EC 3.1.3.82). Catalysed by D-glycero-D-manno-heptose 1,7-bisphosphate phosphatase: AHML_21200.
(4) D-glycero-beta-D-manno-Heptose 1-phosphate <=> ADP-D-glycero-beta-D-manno-heptose. ATP + D-glycero-beta-D-manno-Heptose 1-phosphate <=> Diphosphate + ADP-D-glycero-beta-D-manno-heptose (R05644, EC 2.7.7.70). Catalysed by D-beta-D-heptose 7-phosphate kinase / D-beta-D-heptose 1-phosphate adenosyltransferase: AHML_20010.
(5) ADP-D-glycero-beta-D-manno-heptose <=> ADP-L-glycero-beta-D-manno-heptose (R05176, EC 5.1.3.20). Catalysed by ADP-L-glycero-D-manno-heptose 6-epimerase: AHML_22065.

## Reaction sequence 37
(1) L-Tyrosine <=> 3-(4-Hydroxyphenyl)pyruvate. L-Tyrosine + 2-Oxoglutarate <=> 3-(4-Hydroxyphenyl)pyruvate + L-Glutamate (R00734, EC 2.6.1.1, 2.6.1.57, 2.6.1.9). Catalysed by aspartate aminotransferase: AHML_15015; histidinol-phosphate aminotransferase: AHML_12055; aromatic-amino-acid transaminase: AHML_03205.
(2) 3-(4-Hydroxyphenyl)pyruvate <=> Homogentisate. 3-(4-Hydroxyphenyl)pyruvate + Oxygen <=> Homogentisate + CO2 (R02521, EC 1.13.11.27). Catalysed by 4-hydroxyphenylpyruvate dioxygenase: AHML_14120.
(3) Homogentisate <=> 4-Maleylacetoacetate. Homogentisate + Oxygen <=> 4-Maleylacetoacetate (R02519, EC 1.13.11.5). Catalysed by homogentisate 1,2-dioxygenase: AHML_14115.
(4) 4-Maleylacetoacetate <=> 4-Fumarylacetoacetate (R03181, EC 5.2.1.2). Catalysed by maleylacetoacetate isomerase: AHML_14105.
(5) 4-Fumarylacetoacetate <=> Acetoacetate + Fumarate. Acetoacetate + Fumarate <=> 4-Fumarylacetoacetate + H2O (R01364, EC 3.7.1.2). Catalysed by fumarylacetoacetate (FAA) hydrolase: AHML_14110.

## Reaction sequence 38
(1) L-Aspartate <=> Iminoaspartate. L-Aspartate + Oxygen <=> Iminoaspartate + Hydrogen peroxide (R00481, EC 1.4.3.16). Catalysed by L-aspartate oxidase: AHML_04045.
(2) Iminoaspartate <=> Quinolinate. Quinolinate + 2 H2O + Orthophosphate <=> Iminoaspartate + Glycerone phosphate (R04292, EC 2.5.1.72). Catalysed by quinolinate synthase: AHML_19140.
(3) Quinolinate <=> Nicotinate D-ribonucleotide. Nicotinate D-ribonucleotide + Diphosphate + CO2 <=> Quinolinate + 5-Phospho-alpha-D-ribose 1-diphosphate (R03348, EC 2.4.2.19). Catalysed by nicotinate-nucleotide pyrophosphorylase (carboxylating): AHML_20490.
(4) Nicotinate D-ribonucleotide <=> Deamino-NAD+. ATP + Nicotinate D-ribonucleotide <=> Diphosphate + Deamino-NAD+ (R03005, EC 2.7.7.18). Catalysed by nicotinate-nucleotide adenylyltransferase: AHML_17400.

The pathway described above: Metabolic pathways - Aeromonas hydrophila ML09-119
KEGG pathway ahy01100
